Cardiolipin Biosynthesis CL(18:0/22:5(7Z,10Z,13Z,16Z,19Z)/22:5(4Z,7Z,10Z,13Z,16Z)/18:1(11Z)) (SMP0069816, PW070830)

Organism: Mus musculus
Category: Metabolic

Description:
Cardiolipin (CL) is an important component of the inner mitochondrial membrane where it constitutes about 20% of the total lipid composition. It is essential for the optimal function of numerous enzymes that are involved in mitochondrial energy metabolism (Wikipedia). Cardiolipin biosynthesis occurs mainly in the mitochondria, but there also exists an alternative synthesis route for CDP-diacylglycerol that takes place in the endoplasmic reticulum. This second route may supplement this pathway. All membrane-localized enzymes are coloured dark green in the image. First, dihydroxyacetone phosphate (or glycerone phosphate) from glycolysis is used by the cytosolic enzyme glycerol-3-phosphate dehydrogenase [NAD(+)] to synthesize sn-glycerol 3-phosphate. Second, the mitochondrial outer membrane enzyme glycerol-3-phosphate acyltransferase esterifies an acyl-group to the sn-1 position of sn-glycerol 3-phosphate to form 1-acyl-sn-glycerol 3-phosphate (lysophosphatidic acid or LPA). Third, the enzyme 1-acyl-sn-glycerol-3-phosphate acyltransferase converts LPA into phosphatidic acid (PA or 1,2-diacyl-sn-glycerol 3-phosphate) by esterifying an acyl-group to the sn-2 position of the glycerol backbone. PA is then transferred to the inner mitochondrial membrane to continue cardiolipin synthesis. Fourth, magnesium-dependent phosphatidate cytidylyltransferase catalyzes the conversion of PA into CDP-diacylglycerol. Fifth, CDP-diacylglycerol--glycerol-3-phosphate 3-phosphatidyltransferase synthesizes phosphatidylglycerophosphate (PGP). Sixth, phosphatidylglycerophosphatase and protein-tyrosine phosphatase dephosphorylates PGP to form phosphatidylglycerol (PG). Last, cardiolipin synthase catalyzes the synthesis of cardiolipin by transferring a phosphatidyl group from a second CDP-diacylglycerol to PG. It requires a divalent metal cation cofactor.

Proteins:
Glycerol-3-phosphate acyltransferase 1, mitochondrial (Gpam, Q61586); Phosphatidylglycerophosphatase and protein-tyrosine phosphatase 1 (Ptpmt1, Q66GT5); CDP-diacylglycerol--glycerol-3-phosphate 3-phosphatidyltransferase, mitochondrial (Pgs1, Q8BHF7); Phosphatidate cytidylyltransferase 2 (Cds2, Q99L43); 1-acyl-sn-glycerol-3-phosphate acyltransferase epsilon (Agpat5, Q9D1E8); Cardiolipin synthase (CMP-forming) (Crls1, Q80ZM8); Glycerol-3-phosphate dehydrogenase [NAD(+)], cytoplasmic (Gpd1, P13707)

Metabolites:
CDP-DG(18:0/22:5(7Z,10Z,13Z,16Z,19Z)); CDP-DG(22:5(4Z,7Z,10Z,13Z,16Z)/18:1(11Z)); CL(18:0/22:5(7Z,10Z,13Z,16Z,19Z)/22:5(4Z,7Z,10Z,13Z,16Z)/18:1(11Z)); Clupanodonoyl-CoA; Coenzyme A; Cytidine monophosphate; Cytidine triphosphate; Dihydroxyacetone phosphate; Glycerol 3-phosphate; Hydrogen Ion; LPA(18:0/0:0); NAD; NADH; PA(18:0/22:5(7Z,10Z,13Z,16Z,19Z)); PG(18:0/22:5(7Z,10Z,13Z,16Z,19Z)); PGP(18:0/22:5(7Z,10Z,13Z,16Z,19Z)); Phosphate; Pyrophosphate; Stearoyl-CoA; Water

Steps:
1. NADH + Dihydroxyacetone phosphate + Hydrogen Ion => NAD + Glycerol 3-phosphate; catalysed by Glycerol-3-phosphate dehydrogenase [NAD(+)], cytoplasmic (Gpd1)
2. Stearoyl-CoA + Glycerol 3-phosphate => Coenzyme A + LPA(18:0/0:0); catalysed by Glycerol-3-phosphate acyltransferase 1, mitochondrial (Gpam)
3. Clupanodonoyl-CoA + LPA(18:0/0:0) => Coenzyme A + PA(18:0/22:5(7Z,10Z,13Z,16Z,19Z)); catalysed by 1-acyl-sn-glycerol-3-phosphate acyltransferase epsilon (Agpat5)
4. Transport: PA(18:0/22:5(7Z,10Z,13Z,16Z,19Z)) [Mitochondrial Outer Membrane] => PA(18:0/22:5(7Z,10Z,13Z,16Z,19Z)) [Mitochondrial Inner Membrane]
5. PA(18:0/22:5(7Z,10Z,13Z,16Z,19Z)) + Cytidine triphosphate => CDP-DG(18:0/22:5(7Z,10Z,13Z,16Z,19Z)) + Pyrophosphate; catalysed by Phosphatidate cytidylyltransferase 2 (Cds2); EC 2.7.7.41
6. CDP-DG(18:0/22:5(7Z,10Z,13Z,16Z,19Z)) + Glycerol 3-phosphate => Cytidine monophosphate + PGP(18:0/22:5(7Z,10Z,13Z,16Z,19Z)); catalysed by CDP-diacylglycerol--glycerol-3-phosphate 3-phosphatidyltransferase, mitochondrial (Pgs1); EC 2.7.8.5
7. Water + PGP(18:0/22:5(7Z,10Z,13Z,16Z,19Z)) => PG(18:0/22:5(7Z,10Z,13Z,16Z,19Z)) + Phosphate; catalysed by Phosphatidylglycerophosphatase and protein-tyrosine phosphatase 1 (Ptpmt1)
8. PG(18:0/22:5(7Z,10Z,13Z,16Z,19Z)) + CDP-DG(22:5(4Z,7Z,10Z,13Z,16Z)/18:1(11Z)) => Cytidine monophosphate + CL(18:0/22:5(7Z,10Z,13Z,16Z,19Z)/22:5(4Z,7Z,10Z,13Z,16Z)/18:1(11Z)); catalysed by Cardiolipin synthase (CMP-forming) (Crls1)

Linked pathways:
Glycolysis via Dihydroxyacetone phosphate